Cardiolipin Biosynthesis CL(18:1(11Z)/22:6(4Z,7Z,10Z,13Z,16Z,19Z)/22:5(4Z,7Z,10Z,13Z,16Z)/22:6(4Z,7Z,10Z,13Z,16Z,19Z)) (SMP0079073, PW080089)

Organism: Bos taurus
Category: Metabolic

Steps
1. NADH + Dihydroxyacetone phosphate + Hydrogen Ion => NAD + Glycerol 3-phosphate; catalyst: Glycerol-3-phosphate dehydrogenase [NAD(+)], cytoplasmic (GPD1)
2. Glycerol 3-phosphate + cis-Vaccenoyl-CoA => Coenzyme A + LPA(18:1(11Z)/0:0); catalyst: Dihydroxyacetone phosphate acyltransferase (GNPAT)
3. Docosahexaenoyl-CoA + LPA(18:1(11Z)/0:0) => Coenzyme A + PA(18:1(11Z)/22:6(4Z,7Z,10Z,13Z,16Z,19Z)); catalyst: 1-acyl-sn-glycerol-3-phosphate acyltransferase delta (AGPAT4)
4. Transport: PA(18:1(11Z)/22:6(4Z,7Z,10Z,13Z,16Z,19Z)) [Mitochondrial Outer Membrane] => PA(18:1(11Z)/22:6(4Z,7Z,10Z,13Z,16Z,19Z)) [Mitochondrial Inner Membrane]
5. Cytidine triphosphate + PA(18:1(11Z)/22:6(4Z,7Z,10Z,13Z,16Z,19Z)) => CDP-DG(18:1(11Z)/22:6(4Z,7Z,10Z,13Z,16Z,19Z)) + Pyrophosphate; catalyst: Phosphatidate cytidylyltransferase 2 (CDS2); EC 2.7.7.41
6. CDP-DG(18:1(11Z)/22:6(4Z,7Z,10Z,13Z,16Z,19Z)) + Glycerol 3-phosphate => Cytidine monophosphate + PGP(18:1(11Z)/22:6(4Z,7Z,10Z,13Z,16Z,19Z)); catalyst: CDP-diacylglycerol--glycerol-3-phosphate 3-phosphatidyltransferase, mitochondrial (PGS1); EC 2.7.8.5
7. Water + PGP(18:1(11Z)/22:6(4Z,7Z,10Z,13Z,16Z,19Z)) => Phosphate + PG(18:1(11Z)/22:6(4Z,7Z,10Z,13Z,16Z,19Z)); catalyst: Protein tyrosine phosphatase, mitochondrial 1 (PTPMT1)
8. CDP-DG(22:5(4Z,7Z,10Z,13Z,16Z)/22:6(4Z,7Z,10Z,13Z,16Z,19Z)) + PG(18:1(11Z)/22:6(4Z,7Z,10Z,13Z,16Z,19Z)) => Cytidine monophosphate + CL(18:1(11Z)/22:6(4Z,7Z,10Z,13Z,16Z,19Z)/22:5(4Z,7Z,10Z,13Z,16Z)/22:6(4Z,7Z,10Z,13Z,16Z,19Z)); catalyst: CRLS1 protein (CRLS1)

Linked pathways
Glycolysis via Dihydroxyacetone phosphate

Proteins
Glycerol-3-phosphate dehydrogenase [NAD(+)], cytoplasmic (GPD1, Q5EA88); Phosphatidate cytidylyltransferase 2 (CDS2, A0JNC1); Dihydroxyacetone phosphate acyltransferase (GNPAT, A4IF87); CDP-diacylglycerol--glycerol-3-phosphate 3-phosphatidyltransferase, mitochondrial (PGS1, Q2KJ28); CRLS1 protein (CRLS1, A5PJS7); Protein tyrosine phosphatase, mitochondrial 1 (PTPMT1, Q2NKZ7); 1-acyl-sn-glycerol-3-phosphate acyltransferase delta (AGPAT4, Q5E9R2)

Metabolites
CDP-DG(18:1(11Z)/22:6(4Z,7Z,10Z,13Z,16Z,19Z)); CDP-DG(22:5(4Z,7Z,10Z,13Z,16Z)/22:6(4Z,7Z,10Z,13Z,16Z,19Z)); CL(18:1(11Z)/22:6(4Z,7Z,10Z,13Z,16Z,19Z)/22:5(4Z,7Z,10Z,13Z,16Z)/22:6(4Z,7Z,10Z,13Z,16Z,19Z)); Coenzyme A; Cytidine monophosphate; Cytidine triphosphate; Dihydroxyacetone phosphate; Docosahexaenoyl-CoA; Glycerol 3-phosphate; Hydrogen Ion; LPA(18:1(11Z)/0:0); NAD; NADH; PA(18:1(11Z)/22:6(4Z,7Z,10Z,13Z,16Z,19Z)); PG(18:1(11Z)/22:6(4Z,7Z,10Z,13Z,16Z,19Z)); PGP(18:1(11Z)/22:6(4Z,7Z,10Z,13Z,16Z,19Z)); Phosphate; Pyrophosphate; Water; cis-Vaccenoyl-CoA

Summary
Cardiolipin (CL) is an important component of the inner mitochondrial membrane where it constitutes about 20% of the total lipid composition. It is essential for the optimal function of numerous enzymes that are involved in mitochondrial energy metabolism. (Wikipedia) Cardiolipin biosynthesis occurs mainly in the mitochondria, but there also exists an alternative synthesis route for CDP-diacylglycerol that takes place in the endoplasmic reticulum. This second route may supplement this pathway. All membrane-localized enzymes are coloured dark green in the image. First, dihydroxyacetone phosphate (or glycerone phosphate) from glycolysis is used by the cytosolic enzyme glycerol-3-phosphate dehydrogenase [NAD(+)] to synthesize sn-glycerol 3-phosphate. Second, the mitochondrial outer membrane enzyme glycerol-3-phosphate acyltransferase esterifies an acyl-group to the sn-1 position of sn-glycerol 3-phosphate to form 1-acyl-sn-glycerol 3-phosphate (lysophosphatidic acid or LPA). Third, the enzyme 1-acyl-sn-glycerol-3-phosphate acyltransferase converts LPA into phosphatidic acid (PA or 1,2-diacyl-sn-glycerol 3-phosphate) by esterifying an acyl-group to the sn-2 position of the glycerol backbone. PA is then transferred to the inner mitochondrial membrane to continue cardiolipin synthesis. Fourth, magnesium-dependent phosphatidate cytidylyltransferase catalyzes the conversion of PA into CDP-diacylglycerol. Fifth, CDP-diacylglycerol--glycerol-3-phosphate 3-phosphatidyltransferase synthesizes phosphatidylglycerophosphate (PGP). Sixth, phosphatidylglycerophosphatase and protein-tyrosine phosphatase dephosphorylates PGP to form phosphatidylglycerol (PG). Last, cardiolipin synthase catalyzes the synthesis of cardiolipin by transferring a phosphatidyl group from a second CDP-diacylglycerol to PG. It requires a divalent metal cation cofactor.